GCA_000024945.1 (dienerlab/2026_strain_course): L-homocysteine biosynthesis
Organism: an organism or community that the file does not name
3 reactions and 4 genes.

reaction | equation | compartment | EC | gene rule | PMID
rxn00453_c0: O-acetyl-L-homoserine:methanethiol 3-amino-3-carboxypropyltransferase | MTTL + O-Acetyl-L-homoserine → H+ + L-Methionine + Acetate | cytosol | 2.5.1.49 | CP001820_1_267 or CP001820_1_270 | -
rxn00952_c0: O-acetyl-L-homoserine:hydrogen sulfide S-(3-amino-3-carboxypropyl)transferase | O-Acetyl-L-homoserine + H2S → Homocysteine + Acetate | cytosol | 2.5.1.49 | CP001820_1_267 or CP001820_1_270 | -
rxn05733_c0: O3-acetyl-L-serine:thiosulfate 2-amino-2-carboxyethyltransferase (reducing, L-cysteine-forming) | O-Acetyl-L-serine + H2S2O3 + trdrd → H+ + Acetate + L-Cysteine + Sulfite + trdox | cytosol | 2.5.1.49 | CP001820_1_141 or CP001820_1_1581 or CP001820_1_267 or CP001820_1_270 | -

Genes: CP001820_1_267, CP001820_1_270, CP001820_1_141, CP001820_1_1581